Transport, extracellular in an organism or community that the file does not name (part 2 of 9)
Subsystem of Recon2.2_FBC_gene_names_fixed (PhysiCelldFBA/dfba_sbml_models), a genome-scale metabolic model of an organism or community that the file does not name. It holds 1466 reactions and 234 genes.
The model file names no subsystems; reactions are grouped by the subsystem or pathway that their identifiers have in BiGG, VMH, KEGG or MetaCyc, so a group may be only a fragment of its pathway.

reaction | equation | compartment | EC | gene rule | PMID
Resistance-Nodulation-Cell Division (RND) TCDB:2.A.60.1.14 | S-glutathionyl-ethacrynic-acid [extracellular space] + hydrogencarbonate [extracellular space] + noradrenaline [cytoplasm] ⇌ S-glutathionyl-ethacrynic-acid [cytoplasm] + hydrogencarbonate [cytoplasm] + noradrenaline [extracellular space] | several | - | HGNC_10956 | -
Resistance-Nodulation-Cell Division (RND) TCDB:2.A.60.1.14 | S-glutathionyl-ethacrynic-acid [extracellular space] + hydrogencarbonate [extracellular space] + serotonin(1+) [cytoplasm] ⇌ S-glutathionyl-ethacrynic-acid [cytoplasm] + hydrogencarbonate [cytoplasm] + serotonin(1+) [extracellular space] | several | - | HGNC_10956 | -
Resistance-Nodulation-Cell Division (RND) TCDB:2.A.60.1.14 | S-glutathionyl-ethacrynic-acid [extracellular space] + acetylcholine [cytoplasm] + hydrogencarbonate [extracellular space] ⇌ S-glutathionyl-ethacrynic-acid [cytoplasm] + acetylcholine [extracellular space] + hydrogencarbonate [cytoplasm] | several | - | HGNC_10956 | -
Resistance-Nodulation-Cell Division (RND) TCDB:2.A.60.1.14 | S-glutathionyl-ethacrynic-acid [extracellular space] + dopaminium(1+) [cytoplasm] + hydrogencarbonate [extracellular space] ⇌ S-glutathionyl-ethacrynic-acid [cytoplasm] + dopaminium(1+) [extracellular space] + hydrogencarbonate [cytoplasm] | several | - | HGNC_10956 | -
Dopamine reversible transport in via sodium symport (1:2) | dopaminium(1+) [extracellular space] + 2 sodium(1+) [extracellular space] ⇌ dopaminium(1+) [cytoplasm] + 2 sodium(1+) [cytoplasm] | several | - | HGNC_11048 or HGNC_11049 | -
Dopamine uniport | dopaminium(1+) [extracellular space] ⇌ dopaminium(1+) [cytoplasm] | several | - | HGNC_10966 or HGNC_10967 or HGNC_10969 | -
Dopamine secretion via secretory vesicle (ATP driven) | ATP(4-) [cytoplasm] + dopaminium(1+) [cytoplasm] + H2O [cytoplasm] → ADP(3-) [cytoplasm] + dopaminium(1+) [extracellular space] + H+ [cytoplasm] + phosphate [cytoplasm] | several | - | HGNC_10934 or HGNC_10935 | -
Resistance-Nodulation-Cell Division (RND) TCDB:2.A.60.1.14 | dopaminium(1+) [extracellular space] + glutathionate(1-) [cytoplasm] + hydrogencarbonate [cytoplasm] ⇌ dopaminium(1+) [cytoplasm] + glutathionate(1-) [extracellular space] + hydrogencarbonate [extracellular space] | several | - | HGNC_10956 | -
Resistance-Nodulation-Cell Division (RND) TCDB:2.A.60.1.14 | glutathionyl-leuc4 [extracellular space] + dopaminium(1+) [cytoplasm] + hydrogencarbonate [extracellular space] ⇌ glutathionyl-leuc4 [cytoplasm] + dopaminium(1+) [extracellular space] + hydrogencarbonate [cytoplasm] | several | - | HGNC_10956 | -
ATP-binding Cassette (ABC) TCDB:3.A.1.208.15 | glutathionyl-leuc4 [cytoplasm] + ATP(4-) [cytoplasm] + H2O [cytoplasm] → glutathionyl-leuc4 [extracellular space] + ADP(3-) [cytoplasm] + H+ [cytoplasm] + phosphate [cytoplasm] | several | - | HGNC_56 | -
Resistance-Nodulation-Cell Division (RND) TCDB:2.A.60.1.14 | glutathionyl-leuc4 [cytoplasm] + hydrogencarbonate [cytoplasm] + taurocholate [extracellular space] ⇌ glutathionyl-leuc4 [extracellular space] + hydrogencarbonate [extracellular space] + taurocholate [cytoplasm] | several | - | HGNC_10956 | -
Resistance-Nodulation-Cell Division (RND) TCDB:2.A.60.1.14 | glutathionyl-leuc4 [cytoplasm] + hydrogencarbonate [cytoplasm] + taurochenodeoxycholate [extracellular space] ⇌ glutathionyl-leuc4 [extracellular space] + hydrogencarbonate [extracellular space] + taurochenodeoxycholate [cytoplasm] | several | - | HGNC_10956 | -
Resistance-Nodulation-Cell Division (RND) TCDB:2.A.60.1.14 | glutathionyl-leuc4 [cytoplasm] + sulfochenodeoxycholate [extracellular space] + hydrogencarbonate [cytoplasm] ⇌ glutathionyl-leuc4 [extracellular space] + sulfochenodeoxycholate [cytoplasm] + hydrogencarbonate [extracellular space] | several | - | HGNC_10956 | -
Resistance-Nodulation-Cell Division (RND) TCDB:2.A.60.1.14 | glutathionyl-leuc4 [cytoplasm] + bilirubin(2-) [extracellular space] + hydrogencarbonate [cytoplasm] ⇌ glutathionyl-leuc4 [extracellular space] + bilirubin(2-) [cytoplasm] + hydrogencarbonate [extracellular space] | several | - | HGNC_10956 | -
Resistance-Nodulation-Cell Division (RND) TCDB:2.A.60.1.14 | glutathionyl-leuc4 [cytoplasm] + hydrogencarbonate [cytoplasm] + L-thyroxine [extracellular space] ⇌ glutathionyl-leuc4 [extracellular space] + hydrogencarbonate [extracellular space] + L-thyroxine [cytoplasm] | several | - | HGNC_10956 | -
Resistance-Nodulation-Cell Division (RND) TCDB:2.A.60.1.14 | glutathionyl-leuc4 [cytoplasm] + hydrogencarbonate [cytoplasm] + 3,3',5-triiodo-L-thyronine [extracellular space] ⇌ glutathionyl-leuc4 [extracellular space] + hydrogencarbonate [extracellular space] + 3,3',5-triiodo-L-thyronine [cytoplasm] | several | - | HGNC_10956 | -
Resistance-Nodulation-Cell Division (RND) TCDB:2.A.60.1.14 | glutathionyl-leuc4 [cytoplasm] + hydrogencarbonate [cytoplasm] + prostaglandin E2(1-) [extracellular space] ⇌ glutathionyl-leuc4 [extracellular space] + hydrogencarbonate [extracellular space] + prostaglandin E2(1-) [cytoplasm] | several | - | HGNC_10956 | -
Resistance-Nodulation-Cell Division (RND) TCDB:2.A.60.1.5 | glutathionyl-leuc4 [cytoplasm] + arachidonate [extracellular space] + hydrogencarbonate [cytoplasm] ⇌ glutathionyl-leuc4 [extracellular space] + arachidonate [cytoplasm] + hydrogencarbonate [extracellular space] | several | - | HGNC_10959 | -
Resistance-Nodulation-Cell Division (RND) TCDB:2.A.60.1.5 | glutathionyl-leuc4 [cytoplasm] + hydrogencarbonate [cytoplasm] + leukotriene C4(2-) [extracellular space] ⇌ glutathionyl-leuc4 [extracellular space] + hydrogencarbonate [extracellular space] + leukotriene C4(2-) [cytoplasm] | several | - | HGNC_10959 | -
Resistance-Nodulation-Cell Division (RND) TCDB:2.A.60.1.5 | glutathionyl-leuc4 [cytoplasm] + estrone 3-sulfate(1-) [extracellular space] + hydrogencarbonate [cytoplasm] ⇌ glutathionyl-leuc4 [extracellular space] + estrone 3-sulfate(1-) [cytoplasm] + hydrogencarbonate [extracellular space] | several | - | HGNC_10959 | -
Resistance-Nodulation-Cell Division (RND) TCDB:2.A.60.1.5 | glutathionyl-leuc4 [cytoplasm] + dehydroepiandrosterone sulfate(1-) [extracellular space] + hydrogencarbonate [cytoplasm] ⇌ glutathionyl-leuc4 [extracellular space] + dehydroepiandrosterone sulfate(1-) [cytoplasm] + hydrogencarbonate [extracellular space] | several | - | HGNC_10959 | -
Resistance-Nodulation-Cell Division (RND) TCDB:2.A.60.1.5 | glutathionyl-leuc4 [cytoplasm] + hydrogencarbonate [cytoplasm] + leukotriene D4 [extracellular space] ⇌ glutathionyl-leuc4 [extracellular space] + hydrogencarbonate [extracellular space] + leukotriene D4 [cytoplasm] | several | - | HGNC_10959 | -
Resistance-Nodulation-Cell Division (RND) TCDB:2.A.60.1.5 | glutathionyl-leuc4 [cytoplasm] + hydrogencarbonate [cytoplasm] + 20-HETE(1-) [extracellular space] ⇌ glutathionyl-leuc4 [extracellular space] + hydrogencarbonate [extracellular space] + 20-HETE(1-) [cytoplasm] | several | - | HGNC_10959 | -
Resistance-Nodulation-Cell Division (RND) TCDB:2.A.60.1.5 | glutathionyl-leuc4 [cytoplasm] + hydrogencarbonate [cytoplasm] + leukotriene A4(1-) [extracellular space] ⇌ glutathionyl-leuc4 [extracellular space] + hydrogencarbonate [extracellular space] + leukotriene A4(1-) [cytoplasm] | several | - | HGNC_10959 | -
Resistance-Nodulation-Cell Division (RND) TCDB:2.A.60.1.5 | glutathionyl-leuc4 [cytoplasm] + hydrogencarbonate [cytoplasm] + leukotriene B4(1-) [extracellular space] ⇌ glutathionyl-leuc4 [extracellular space] + hydrogencarbonate [extracellular space] + leukotriene B4(1-) [cytoplasm] | several | - | HGNC_10959 | -
Resistance-Nodulation-Cell Division (RND) TCDB:2.A.60.1.5 | glutathionyl-leuc4 [cytoplasm] + hydrogencarbonate [cytoplasm] + leukotriene E4(1-) [extracellular space] ⇌ glutathionyl-leuc4 [extracellular space] + hydrogencarbonate [extracellular space] + leukotriene E4(1-) [cytoplasm] | several | - | HGNC_10959 | -
Resistance-Nodulation-Cell Division (RND) TCDB:2.A.60.1.5 | glutathionyl-leuc4 [cytoplasm] + hydrogencarbonate [cytoplasm] + leukotriene F4 [extracellular space] ⇌ glutathionyl-leuc4 [extracellular space] + hydrogencarbonate [extracellular space] + leukotriene F4 [cytoplasm] | several | - | HGNC_10959 | -
Resistance-Nodulation-Cell Division (RND) TCDB:2.A.60.1.5 | glutathionyl-leuc4 [cytoplasm] + mono(glucosyluronic acid)bilirubin(2-) [extracellular space] + hydrogencarbonate [cytoplasm] ⇌ glutathionyl-leuc4 [extracellular space] + mono(glucosyluronic acid)bilirubin(2-) [cytoplasm] + hydrogencarbonate [extracellular space] | several | - | HGNC_10959 | -
Resistance-Nodulation-Cell Division (RND) TCDB:2.A.60.1.5 | glutathionyl-leuc4 [cytoplasm] + prostaglandin A1(1-) [extracellular space] + hydrogencarbonate [cytoplasm] ⇌ glutathionyl-leuc4 [extracellular space] + prostaglandin A1(1-) [cytoplasm] + hydrogencarbonate [extracellular space] | several | - | HGNC_10959 | -
Resistance-Nodulation-Cell Division (RND) TCDB:2.A.60.1.5 | glutathionyl-leuc4 [cytoplasm] + prostaglandin A2 [extracellular space] + hydrogencarbonate [cytoplasm] ⇌ glutathionyl-leuc4 [extracellular space] + prostaglandin A2 [cytoplasm] + hydrogencarbonate [extracellular space] | several | - | HGNC_10959 | -
Resistance-Nodulation-Cell Division (RND) TCDB:2.A.60.1.5 | glutathionyl-leuc4 [cytoplasm] + prostaglandin B1 [extracellular space] + hydrogencarbonate [cytoplasm] ⇌ glutathionyl-leuc4 [extracellular space] + prostaglandin B1 [cytoplasm] + hydrogencarbonate [extracellular space] | several | - | HGNC_10959 | -
Resistance-Nodulation-Cell Division (RND) TCDB:2.A.60.1.5 | glutathionyl-leuc4 [cytoplasm] + prostaglandin B2 [extracellular space] + hydrogencarbonate [cytoplasm] ⇌ glutathionyl-leuc4 [extracellular space] + prostaglandin B2 [cytoplasm] + hydrogencarbonate [extracellular space] | several | - | HGNC_10959 | -
Resistance-Nodulation-Cell Division (RND) TCDB:2.A.60.1.5 | glutathionyl-leuc4 [cytoplasm] + prostaglandin C1(1-) [extracellular space] + hydrogencarbonate [cytoplasm] ⇌ glutathionyl-leuc4 [extracellular space] + prostaglandin C1(1-) [cytoplasm] + hydrogencarbonate [extracellular space] | several | - | HGNC_10959 | -
Resistance-Nodulation-Cell Division (RND) TCDB:2.A.60.1.5 | glutathionyl-leuc4 [cytoplasm] + prostaglandin C2 [extracellular space] + hydrogencarbonate [cytoplasm] ⇌ glutathionyl-leuc4 [extracellular space] + prostaglandin C2 [cytoplasm] + hydrogencarbonate [extracellular space] | several | - | HGNC_10959 | -
Resistance-Nodulation-Cell Division (RND) TCDB:2.A.60.1.5 | glutathionyl-leuc4 [cytoplasm] + prostaglandin D1 [extracellular space] + hydrogencarbonate [cytoplasm] ⇌ glutathionyl-leuc4 [extracellular space] + prostaglandin D1 [cytoplasm] + hydrogencarbonate [extracellular space] | several | - | HGNC_10959 | -
Resistance-Nodulation-Cell Division (RND) TCDB:2.A.60.1.5 | glutathionyl-leuc4 [cytoplasm] + hydrogencarbonate [cytoplasm] + prostaglandin D2(1-) [extracellular space] ⇌ glutathionyl-leuc4 [extracellular space] + hydrogencarbonate [extracellular space] + prostaglandin D2(1-) [cytoplasm] | several | - | HGNC_10959 | -
Resistance-Nodulation-Cell Division (RND) TCDB:2.A.60.1.5 | glutathionyl-leuc4 [cytoplasm] + prostaglandin D3 [extracellular space] + hydrogencarbonate [cytoplasm] ⇌ glutathionyl-leuc4 [extracellular space] + prostaglandin D3 [cytoplasm] + hydrogencarbonate [extracellular space] | several | - | HGNC_10959 | -
Resistance-Nodulation-Cell Division (RND) TCDB:2.A.60.1.5 | glutathionyl-leuc4 [cytoplasm] + hydrogencarbonate [cytoplasm] + prostaglandin E1(1-) [extracellular space] ⇌ glutathionyl-leuc4 [extracellular space] + hydrogencarbonate [extracellular space] + prostaglandin E1(1-) [cytoplasm] | several | - | HGNC_10959 | -
Resistance-Nodulation-Cell Division (RND) TCDB:2.A.60.1.5 | glutathionyl-leuc4 [cytoplasm] + prostaglandin E3 [extracellular space] + hydrogencarbonate [cytoplasm] ⇌ glutathionyl-leuc4 [extracellular space] + prostaglandin E3 [cytoplasm] + hydrogencarbonate [extracellular space] | several | - | HGNC_10959 | -
Resistance-Nodulation-Cell Division (RND) TCDB:2.A.60.1.5 | glutathionyl-leuc4 [cytoplasm] + prostaglandin F1alpha [extracellular space] + hydrogencarbonate [cytoplasm] ⇌ glutathionyl-leuc4 [extracellular space] + prostaglandin F1alpha [cytoplasm] + hydrogencarbonate [extracellular space] | several | - | HGNC_10959 | -
Resistance-Nodulation-Cell Division (RND) TCDB:2.A.60.1.5 | glutathionyl-leuc4 [cytoplasm] + hydrogencarbonate [cytoplasm] + prostaglandin F2alpha(1-) [extracellular space] ⇌ glutathionyl-leuc4 [extracellular space] + hydrogencarbonate [extracellular space] + prostaglandin F2alpha(1-) [cytoplasm] | several | - | HGNC_10959 | -
Resistance-Nodulation-Cell Division (RND) TCDB:2.A.60.1.5 | glutathionyl-leuc4 [cytoplasm] + prostaglandin F2beta [extracellular space] + hydrogencarbonate [cytoplasm] ⇌ glutathionyl-leuc4 [extracellular space] + prostaglandin F2beta [cytoplasm] + hydrogencarbonate [extracellular space] | several | - | HGNC_10959 | -
Resistance-Nodulation-Cell Division (RND) TCDB:2.A.60.1.5 | glutathionyl-leuc4 [cytoplasm] + prostaglandin G2 [extracellular space] + hydrogencarbonate [cytoplasm] ⇌ glutathionyl-leuc4 [extracellular space] + prostaglandin G2 [cytoplasm] + hydrogencarbonate [extracellular space] | several | - | HGNC_10959 | -
Resistance-Nodulation-Cell Division (RND) TCDB:2.A.60.1.5 | glutathionyl-leuc4 [cytoplasm] + hydrogencarbonate [cytoplasm] + prostaglandin H2(1-) [extracellular space] ⇌ glutathionyl-leuc4 [extracellular space] + hydrogencarbonate [extracellular space] + prostaglandin H2(1-) [cytoplasm] | several | - | HGNC_10959 | -
Resistance-Nodulation-Cell Division (RND) TCDB:2.A.60.1.5 | glutathionyl-leuc4 [cytoplasm] + hydrogencarbonate [cytoplasm] + prostaglandin I2(1-) [extracellular space] ⇌ glutathionyl-leuc4 [extracellular space] + hydrogencarbonate [extracellular space] + prostaglandin I2(1-) [cytoplasm] | several | - | HGNC_10959 | -
Resistance-Nodulation-Cell Division (RND) TCDB:2.A.60.1.14 | glutathionyl-leuc4 [extracellular space] + hydrogencarbonate [extracellular space] + histaminium [cytoplasm] ⇌ glutathionyl-leuc4 [cytoplasm] + hydrogencarbonate [cytoplasm] + histaminium [extracellular space] | several | - | HGNC_10956 | -
Resistance-Nodulation-Cell Division (RND) TCDB:2.A.60.1.14 | glutathionyl-leuc4 [extracellular space] + hydrogencarbonate [extracellular space] + noradrenaline [cytoplasm] ⇌ glutathionyl-leuc4 [cytoplasm] + hydrogencarbonate [cytoplasm] + noradrenaline [extracellular space] | several | - | HGNC_10956 | -
Resistance-Nodulation-Cell Division (RND) TCDB:2.A.60.1.14 | glutathionyl-leuc4 [extracellular space] + hydrogencarbonate [extracellular space] + serotonin(1+) [cytoplasm] ⇌ glutathionyl-leuc4 [cytoplasm] + hydrogencarbonate [cytoplasm] + serotonin(1+) [extracellular space] | several | - | HGNC_10956 | -
Resistance-Nodulation-Cell Division (RND) TCDB:2.A.60.1.14 | glutathionyl-leuc4 [extracellular space] + acetylcholine [cytoplasm] + hydrogencarbonate [extracellular space] ⇌ glutathionyl-leuc4 [cytoplasm] + acetylcholine [extracellular space] + hydrogencarbonate [cytoplasm] | several | - | HGNC_10956 | -
Resistance-Nodulation-Cell Division (RND) TCDB:2.A.60.1.14 | acetylcholine [extracellular space] + glutathionate(1-) [cytoplasm] + hydrogencarbonate [cytoplasm] ⇌ acetylcholine [cytoplasm] + glutathionate(1-) [extracellular space] + hydrogencarbonate [extracellular space] | several | - | HGNC_10956 | -
Acetylcholine secretion via secretory vesicle (ATP driven) | acetylcholine [cytoplasm] + ATP(4-) [cytoplasm] + H2O [cytoplasm] → acetylcholine [extracellular space] + ADP(3-) [cytoplasm] + H+ [cytoplasm] + phosphate [cytoplasm] | several | - | HGNC_10936 | -
Major Facilitator(MFS) TCDB:2.A.1.19.1 | acetylcholine [extracellular space] ⇌ acetylcholine [cytoplasm] | several | - | HGNC_10963 | -
Resistance-Nodulation-Cell Division (RND) TCDB:2.A.60.1.14 | S-(2,4-dinitrophenyl)glutathione [extracellular space] + acetylcholine [cytoplasm] + hydrogencarbonate [extracellular space] ⇌ S-(2,4-dinitrophenyl)glutathione [cytoplasm] + acetylcholine [extracellular space] + hydrogencarbonate [cytoplasm] | several | - | HGNC_10956 | -
ATP-binding Cassette (ABC) TCDB:3.A.1.208.15 | S-(2,4-dinitrophenyl)glutathione [cytoplasm] + ATP(4-) [cytoplasm] + H2O [cytoplasm] → S-(2,4-dinitrophenyl)glutathione [extracellular space] + ADP(3-) [cytoplasm] + H+ [cytoplasm] + phosphate [cytoplasm] | several | - | HGNC_56 | -
Resistance-Nodulation-Cell Division (RND) TCDB:2.A.60.1.5 | S-(2,4-dinitrophenyl)glutathione [cytoplasm] + hydrogencarbonate [cytoplasm] + leukotriene A4(1-) [extracellular space] ⇌ S-(2,4-dinitrophenyl)glutathione [extracellular space] + hydrogencarbonate [extracellular space] + leukotriene A4(1-) [cytoplasm] | several | - | HGNC_10959 | -
Resistance-Nodulation-Cell Division (RND) TCDB:2.A.60.1.5 | S-(2,4-dinitrophenyl)glutathione [cytoplasm] + hydrogencarbonate [cytoplasm] + leukotriene B4(1-) [extracellular space] ⇌ S-(2,4-dinitrophenyl)glutathione [extracellular space] + hydrogencarbonate [extracellular space] + leukotriene B4(1-) [cytoplasm] | several | - | HGNC_10959 | -
Resistance-Nodulation-Cell Division (RND) TCDB:2.A.60.1.5 | S-(2,4-dinitrophenyl)glutathione [cytoplasm] + hydrogencarbonate [cytoplasm] + leukotriene E4(1-) [extracellular space] ⇌ S-(2,4-dinitrophenyl)glutathione [extracellular space] + hydrogencarbonate [extracellular space] + leukotriene E4(1-) [cytoplasm] | several | - | HGNC_10959 | -
Resistance-Nodulation-Cell Division (RND) TCDB:2.A.60.1.5 | S-(2,4-dinitrophenyl)glutathione [cytoplasm] + hydrogencarbonate [cytoplasm] + leukotriene F4 [extracellular space] ⇌ S-(2,4-dinitrophenyl)glutathione [extracellular space] + hydrogencarbonate [extracellular space] + leukotriene F4 [cytoplasm] | several | - | HGNC_10959 | -
Resistance-Nodulation-Cell Division (RND) TCDB:2.A.60.1.5 | S-(2,4-dinitrophenyl)glutathione [cytoplasm] + mono(glucosyluronic acid)bilirubin(2-) [extracellular space] + hydrogencarbonate [cytoplasm] ⇌ S-(2,4-dinitrophenyl)glutathione [extracellular space] + mono(glucosyluronic acid)bilirubin(2-) [cytoplasm] + hydrogencarbonate [extracellular space] | several | - | HGNC_10959 | -
Resistance-Nodulation-Cell Division (RND) TCDB:2.A.60.1.5 | S-(2,4-dinitrophenyl)glutathione [cytoplasm] + prostaglandin A1(1-) [extracellular space] + hydrogencarbonate [cytoplasm] ⇌ S-(2,4-dinitrophenyl)glutathione [extracellular space] + prostaglandin A1(1-) [cytoplasm] + hydrogencarbonate [extracellular space] | several | - | HGNC_10959 | -
Resistance-Nodulation-Cell Division (RND) TCDB:2.A.60.1.5 | S-(2,4-dinitrophenyl)glutathione [cytoplasm] + prostaglandin A2 [extracellular space] + hydrogencarbonate [cytoplasm] ⇌ S-(2,4-dinitrophenyl)glutathione [extracellular space] + prostaglandin A2 [cytoplasm] + hydrogencarbonate [extracellular space] | several | - | HGNC_10959 | -
Resistance-Nodulation-Cell Division (RND) TCDB:2.A.60.1.5 | S-(2,4-dinitrophenyl)glutathione [cytoplasm] + prostaglandin B1 [extracellular space] + hydrogencarbonate [cytoplasm] ⇌ S-(2,4-dinitrophenyl)glutathione [extracellular space] + prostaglandin B1 [cytoplasm] + hydrogencarbonate [extracellular space] | several | - | HGNC_10959 | -
Resistance-Nodulation-Cell Division (RND) TCDB:2.A.60.1.5 | S-(2,4-dinitrophenyl)glutathione [cytoplasm] + prostaglandin B2 [extracellular space] + hydrogencarbonate [cytoplasm] ⇌ S-(2,4-dinitrophenyl)glutathione [extracellular space] + prostaglandin B2 [cytoplasm] + hydrogencarbonate [extracellular space] | several | - | HGNC_10959 | -
Resistance-Nodulation-Cell Division (RND) TCDB:2.A.60.1.5 | S-(2,4-dinitrophenyl)glutathione [cytoplasm] + prostaglandin C1(1-) [extracellular space] + hydrogencarbonate [cytoplasm] ⇌ S-(2,4-dinitrophenyl)glutathione [extracellular space] + prostaglandin C1(1-) [cytoplasm] + hydrogencarbonate [extracellular space] | several | - | HGNC_10959 | -
Resistance-Nodulation-Cell Division (RND) TCDB:2.A.60.1.5 | S-(2,4-dinitrophenyl)glutathione [cytoplasm] + prostaglandin C2 [extracellular space] + hydrogencarbonate [cytoplasm] ⇌ S-(2,4-dinitrophenyl)glutathione [extracellular space] + prostaglandin C2 [cytoplasm] + hydrogencarbonate [extracellular space] | several | - | HGNC_10959 | -
Resistance-Nodulation-Cell Division (RND) TCDB:2.A.60.1.5 | S-(2,4-dinitrophenyl)glutathione [cytoplasm] + prostaglandin D1 [extracellular space] + hydrogencarbonate [cytoplasm] ⇌ S-(2,4-dinitrophenyl)glutathione [extracellular space] + prostaglandin D1 [cytoplasm] + hydrogencarbonate [extracellular space] | several | - | HGNC_10959 | -
Resistance-Nodulation-Cell Division (RND) TCDB:2.A.60.1.5 | S-(2,4-dinitrophenyl)glutathione [cytoplasm] + hydrogencarbonate [cytoplasm] + prostaglandin D2(1-) [extracellular space] ⇌ S-(2,4-dinitrophenyl)glutathione [extracellular space] + hydrogencarbonate [extracellular space] + prostaglandin D2(1-) [cytoplasm] | several | - | HGNC_10959 | -
Resistance-Nodulation-Cell Division (RND) TCDB:2.A.60.1.5 | S-(2,4-dinitrophenyl)glutathione [cytoplasm] + prostaglandin D3 [extracellular space] + hydrogencarbonate [cytoplasm] ⇌ S-(2,4-dinitrophenyl)glutathione [extracellular space] + prostaglandin D3 [cytoplasm] + hydrogencarbonate [extracellular space] | several | - | HGNC_10959 | -
Resistance-Nodulation-Cell Division (RND) TCDB:2.A.60.1.5 | S-(2,4-dinitrophenyl)glutathione [cytoplasm] + hydrogencarbonate [cytoplasm] + prostaglandin E1(1-) [extracellular space] ⇌ S-(2,4-dinitrophenyl)glutathione [extracellular space] + hydrogencarbonate [extracellular space] + prostaglandin E1(1-) [cytoplasm] | several | - | HGNC_10959 | -
Resistance-Nodulation-Cell Division (RND) TCDB:2.A.60.1.5 | S-(2,4-dinitrophenyl)glutathione [cytoplasm] + prostaglandin E3 [extracellular space] + hydrogencarbonate [cytoplasm] ⇌ S-(2,4-dinitrophenyl)glutathione [extracellular space] + prostaglandin E3 [cytoplasm] + hydrogencarbonate [extracellular space] | several | - | HGNC_10959 | -
Resistance-Nodulation-Cell Division (RND) TCDB:2.A.60.1.5 | S-(2,4-dinitrophenyl)glutathione [cytoplasm] + prostaglandin F1alpha [extracellular space] + hydrogencarbonate [cytoplasm] ⇌ S-(2,4-dinitrophenyl)glutathione [extracellular space] + prostaglandin F1alpha [cytoplasm] + hydrogencarbonate [extracellular space] | several | - | HGNC_10959 | -
Resistance-Nodulation-Cell Division (RND) TCDB:2.A.60.1.5 | S-(2,4-dinitrophenyl)glutathione [cytoplasm] + hydrogencarbonate [cytoplasm] + prostaglandin F2alpha(1-) [extracellular space] ⇌ S-(2,4-dinitrophenyl)glutathione [extracellular space] + hydrogencarbonate [extracellular space] + prostaglandin F2alpha(1-) [cytoplasm] | several | - | HGNC_10959 | -
Resistance-Nodulation-Cell Division (RND) TCDB:2.A.60.1.5 | S-(2,4-dinitrophenyl)glutathione [cytoplasm] + prostaglandin F2beta [extracellular space] + hydrogencarbonate [cytoplasm] ⇌ S-(2,4-dinitrophenyl)glutathione [extracellular space] + prostaglandin F2beta [cytoplasm] + hydrogencarbonate [extracellular space] | several | - | HGNC_10959 | -
Resistance-Nodulation-Cell Division (RND) TCDB:2.A.60.1.5 | S-(2,4-dinitrophenyl)glutathione [cytoplasm] + prostaglandin G2 [extracellular space] + hydrogencarbonate [cytoplasm] ⇌ S-(2,4-dinitrophenyl)glutathione [extracellular space] + prostaglandin G2 [cytoplasm] + hydrogencarbonate [extracellular space] | several | - | HGNC_10959 | -
Resistance-Nodulation-Cell Division (RND) TCDB:2.A.60.1.5 | S-(2,4-dinitrophenyl)glutathione [cytoplasm] + hydrogencarbonate [cytoplasm] + prostaglandin H2(1-) [extracellular space] ⇌ S-(2,4-dinitrophenyl)glutathione [extracellular space] + hydrogencarbonate [extracellular space] + prostaglandin H2(1-) [cytoplasm] | several | - | HGNC_10959 | -
Resistance-Nodulation-Cell Division (RND) TCDB:2.A.60.1.5 | S-(2,4-dinitrophenyl)glutathione [cytoplasm] + hydrogencarbonate [cytoplasm] + prostaglandin I2(1-) [extracellular space] ⇌ S-(2,4-dinitrophenyl)glutathione [extracellular space] + hydrogencarbonate [extracellular space] + prostaglandin I2(1-) [cytoplasm] | several | - | HGNC_10959 | -
Resistance-Nodulation-Cell Division (RND) TCDB:2.A.60.1.14 | S-(2,4-dinitrophenyl)glutathione [extracellular space] + hydrogencarbonate [extracellular space] + histaminium [cytoplasm] ⇌ S-(2,4-dinitrophenyl)glutathione [cytoplasm] + hydrogencarbonate [cytoplasm] + histaminium [extracellular space] | several | - | HGNC_10956 | -
Resistance-Nodulation-Cell Division (RND) TCDB:2.A.60.1.14 | S-(2,4-dinitrophenyl)glutathione [extracellular space] + hydrogencarbonate [extracellular space] + noradrenaline [cytoplasm] ⇌ S-(2,4-dinitrophenyl)glutathione [cytoplasm] + hydrogencarbonate [cytoplasm] + noradrenaline [extracellular space] | several | - | HGNC_10956 | -
Resistance-Nodulation-Cell Division (RND) TCDB:2.A.60.1.14 | S-(2,4-dinitrophenyl)glutathione [extracellular space] + hydrogencarbonate [extracellular space] + serotonin(1+) [cytoplasm] ⇌ S-(2,4-dinitrophenyl)glutathione [cytoplasm] + hydrogencarbonate [cytoplasm] + serotonin(1+) [extracellular space] | several | - | HGNC_10956 | -
Resistance-Nodulation-Cell Division (RND) TCDB:2.A.60.1.14 | S-(2,4-dinitrophenyl)glutathione [extracellular space] + dopaminium(1+) [cytoplasm] + hydrogencarbonate [extracellular space] ⇌ S-(2,4-dinitrophenyl)glutathione [cytoplasm] + dopaminium(1+) [extracellular space] + hydrogencarbonate [cytoplasm] | several | - | HGNC_10956 | -
dopa transport by ENT4 | dopaminium(1+) [extracellular space] + H+ [extracellular space] ⇌ dopaminium(1+) [cytoplasm] + H+ [cytoplasm] | several | - | HGNC_23097 | -
bilirubin monoglucuronide transport via bicarbonate countertransport | mono(glucosyluronic acid)bilirubin(2-) [extracellular space] + hydrogencarbonate [cytoplasm] ⇌ mono(glucosyluronic acid)bilirubin(2-) [cytoplasm] + hydrogencarbonate [extracellular space] | several | - | HGNC_10959 or HGNC_10961 | -
bilirubin monoglucuronide transport MDR | ATP(4-) [cytoplasm] + mono(glucosyluronic acid)bilirubin(2-) [cytoplasm] + H2O [cytoplasm] → ADP(3-) [cytoplasm] + mono(glucosyluronic acid)bilirubin(2-) [extracellular space] + H+ [cytoplasm] + phosphate [cytoplasm] | several | - | HGNC_51 | -
Resistance-Nodulation-Cell Division (RND) TCDB:2.A.60.1.5 | mono(glucosyluronic acid)bilirubin(2-) [extracellular space] + glutathionate(1-) [cytoplasm] + hydrogencarbonate [cytoplasm] ⇌ mono(glucosyluronic acid)bilirubin(2-) [cytoplasm] + glutathionate(1-) [extracellular space] + hydrogencarbonate [extracellular space] | several | - | HGNC_10959 | -
Organic anion transporter 5 Utilized transport | mono(glucosyluronic acid)bilirubin(2-) [extracellular space] ⇌ mono(glucosyluronic acid)bilirubin(2-) [cytoplasm] | several | - | HGNC_18057 | -
Resistance-Nodulation-Cell Division (RND) TCDB:2.A.60.1.14 | Cholate c [extracellular space] + glutathionate(1-) [cytoplasm] + hydrogencarbonate [cytoplasm] ⇌ Cholate c [cytoplasm] + glutathionate(1-) [extracellular space] + hydrogencarbonate [extracellular space] | several | - | HGNC_10956 | -
cholate transport via bicarbonate countertransport | Cholate c [extracellular space] + hydrogencarbonate [cytoplasm] ⇌ Cholate c [cytoplasm] + hydrogencarbonate [extracellular space] | several | - | HGNC_10956 or HGNC_10959 | -
ABC bile acid transporter | ATP(4-) [cytoplasm] + Cholate c [cytoplasm] + H2O [cytoplasm] → ADP(3-) [cytoplasm] + Cholate c [extracellular space] + H+ [cytoplasm] + phosphate [cytoplasm] | several | - | HGNC_42 or HGNC_54 | -
cholate transport via sodium cotransport | Cholate c [extracellular space] + 2 sodium(1+) [extracellular space] → Cholate c [cytoplasm] + 2 sodium(1+) [cytoplasm] | several | - | HGNC_10905 or HGNC_10906 | -
4-aminobutyrate reversible transport in via sodium symport (1:2) | gamma-aminobutyric acid [extracellular space] + 2 sodium(1+) [extracellular space] ⇌ gamma-aminobutyric acid [cytoplasm] + 2 sodium(1+) [cytoplasm] | several | - | HGNC_11042 or HGNC_11044 or HGNC_11045 or HGNC_11046 | -
4-aminobutyrate reversible transport in via proton symport | gamma-aminobutyric acid [extracellular space] + H+ [extracellular space] ⇌ gamma-aminobutyric acid [cytoplasm] + H+ [cytoplasm] | several | - | HGNC_18761 | -
GABA secretion via secretory vesicle (ATP driven) | gamma-aminobutyric acid [cytoplasm] + ATP(4-) [cytoplasm] + H2O [cytoplasm] → gamma-aminobutyric acid [extracellular space] + ADP(3-) [cytoplasm] + H+ [cytoplasm] + phosphate [cytoplasm] | several | - | HGNC_11018 | -
GABA transport by BGT | gamma-aminobutyric acid [extracellular space] + chloride [extracellular space] + sodium(1+) [extracellular space] ⇌ gamma-aminobutyric acid [cytoplasm] + chloride [cytoplasm] + sodium(1+) [cytoplasm] | several | - | HGNC_11045 | -
glycine reversible transport via sodium and chloride symport (2:1:1) | chloride [extracellular space] + glycine [extracellular space] + 2 sodium(1+) [extracellular space] ⇌ chloride [cytoplasm] + glycine [cytoplasm] + 2 sodium(1+) [cytoplasm] | several | - | HGNC_11056 | -
bicarbonate transport (Cl-/HCO3- exchange) | chloride [cytoplasm] + hydrogencarbonate [extracellular space] ⇌ chloride [extracellular space] + hydrogencarbonate [cytoplasm] | several | - | HGNC_11027 or HGNC_11028 or HGNC_11029 or HGNC_11035 | -
chloride transport via formate countertransport | chloride [extracellular space] + 2 formate [cytoplasm] → chloride [cytoplasm] + 2 formate [extracellular space] | several | - | HGNC_8818 | -
K+-Cl- cotransporter (NH4+) | chloride [extracellular space] + ammonium [extracellular space] ⇌ chloride [cytoplasm] + ammonium [cytoplasm] | several | - | HGNC_10913 or HGNC_10914 or HGNC_10915 | -
K+-Cl- cotransport | chloride [extracellular space] + potassium(1+) [extracellular space] ⇌ chloride [cytoplasm] + potassium(1+) [cytoplasm] | several | - | HGNC_10913 or HGNC_10914 or HGNC_10915 or HGNC_13818 | -
bicarbonate transport (HCl/NaHCO3 exchange) | chloride [cytoplasm] + H+ [cytoplasm] + hydrogencarbonate [extracellular space] + sodium(1+) [extracellular space] ⇌ chloride [extracellular space] + H+ [extracellular space] + hydrogencarbonate [cytoplasm] + sodium(1+) [cytoplasm] | several | - | HGNC_11034 or HGNC_13811 | -
chloride transport via bicarbonate countertransport (2:1) | 2 chloride [extracellular space] + hydrogencarbonate [cytoplasm] → 2 chloride [cytoplasm] + hydrogencarbonate [extracellular space] | several | - | HGNC_14472 | -
Na+-K+-Cl- cotransport (NH4+) | 2 chloride [extracellular space] + sodium(1+) [extracellular space] + ammonium [extracellular space] ⇌ 2 chloride [cytoplasm] + sodium(1+) [cytoplasm] + ammonium [cytoplasm] | several | - | HGNC_10910 or HGNC_10911 | -
Na+-K+-Cl- cotransport | 2 chloride [extracellular space] + potassium(1+) [extracellular space] + sodium(1+) [extracellular space] ⇌ 2 chloride [cytoplasm] + potassium(1+) [cytoplasm] + sodium(1+) [cytoplasm] | several | - | HGNC_10910 or HGNC_10911 | -
sulfate transport via chloride countertransport (2:1) | chloride [cytoplasm] + 2 sulfate [extracellular space] → chloride [extracellular space] + 2 sulfate [cytoplasm] | several | - | HGNC_14472 | -
chloride transport via iodide countertransport | chloride [extracellular space] + 2 iodide [cytoplasm] → chloride [cytoplasm] + 2 iodide [extracellular space] | several | - | HGNC_8818 | -
glycine reversible transport via sodium and chloride symport (3:1:1) | chloride [extracellular space] + glycine [extracellular space] + 3 sodium(1+) [extracellular space] ⇌ chloride [cytoplasm] + glycine [cytoplasm] + 3 sodium(1+) [cytoplasm] | several | - | HGNC_11051 | -
betaine transport by BGT | chloride [extracellular space] + glycine betaine [extracellular space] + sodium(1+) [extracellular space] ⇌ chloride [cytoplasm] + glycine betaine [cytoplasm] + sodium(1+) [cytoplasm] | several | - | HGNC_11045 | -
Betaine transport (sodium symport) (2:1) | glycine betaine [extracellular space] + 2 sodium(1+) [extracellular space] ⇌ glycine betaine [cytoplasm] + 2 sodium(1+) [cytoplasm] | several | - | HGNC_11045 | -
AKG transport via sodium symport | 2-oxoglutarate(2-) [extracellular space] + 3 sodium(1+) [extracellular space] ⇌ 2-oxoglutarate(2-) [cytoplasm] + 3 sodium(1+) [cytoplasm] | several | - | HGNC_14430 | -
Major Facilitator(MFS) TCDB:2.A.1.13.1 | 2-oxoglutarate(2-) [cytoplasm] + pyruvate [extracellular space] ⇌ 2-oxoglutarate(2-) [extracellular space] + pyruvate [cytoplasm] | several | - | - | -
TCDB:2.A.29.2.4 TCDB:2.A.29.16.1 | 2-oxoglutarate(2-) [extracellular space] + sodium(1+) [extracellular space] → 2-oxoglutarate(2-) [cytoplasm] + sodium(1+) [cytoplasm] | several | - | HGNC_14409 or HGNC_14411 | -
Major Facilitator(MFS) TCDB:2.A.1.13.1 | acetate [cytoplasm] + 2-oxoglutarate(2-) [extracellular space] ⇌ acetate [extracellular space] + 2-oxoglutarate(2-) [cytoplasm] | several | - | - | -
acetate reversible transport via proton symport | acetate [extracellular space] + H+ [extracellular space] ⇌ acetate [cytoplasm] + H+ [cytoplasm] | several | - | - | -
Major Facilitator(MFS) TCDB:2.A.1.13.1 | acetate [extracellular space] + acetoacetate [cytoplasm] ⇌ acetate [cytoplasm] + acetoacetate [extracellular space] | several | - | HGNC_10922 | -
Major Facilitator(MFS) TCDB:2.A.1.13.1 | 2-hydroxybutyric acid [cytoplasm] + acetate [extracellular space] ⇌ 2-hydroxybutyric acid [extracellular space] + acetate [cytoplasm] | several | - | HGNC_10922 | -
2-hydroxybutyrate cotransport with proton | 2-hydroxybutyric acid [extracellular space] + H+ [extracellular space] ⇌ 2-hydroxybutyric acid [cytoplasm] + H+ [cytoplasm] | several | - | HGNC_10922 or HGNC_10924 or HGNC_10928 | -
Major Facilitator(MFS) TCDB:2.A.1.13.1 | 2-hydroxybutyric acid [extracellular space] + acetoacetate [cytoplasm] ⇌ 2-hydroxybutyric acid [cytoplasm] + acetoacetate [extracellular space] | several | - | HGNC_10922 | -
Major Facilitator(MFS) TCDB:2.A.1.13.1 | 2-hydroxybutyric acid [cytoplasm] + pyruvate [extracellular space] ⇌ 2-hydroxybutyric acid [extracellular space] + pyruvate [cytoplasm] | several | - | HGNC_10922 | -
Major Facilitator(MFS) TCDB:2.A.1.13.1 | 2-hydroxybutyric acid [cytoplasm] + formate [extracellular space] ⇌ 2-hydroxybutyric acid [extracellular space] + formate [cytoplasm] | several | - | HGNC_10922 | -
Major Facilitator(MFS) TCDB:2.A.1.13.1 | 2-hydroxybutyric acid [cytoplasm] + propionate [extracellular space] ⇌ 2-hydroxybutyric acid [extracellular space] + propionate [cytoplasm] | several | - | HGNC_10922 | -
Major Facilitator(MFS) TCDB:2.A.1.13.1 | 2-hydroxybutyric acid [cytoplasm] + (S)-lactate [extracellular space] ⇌ 2-hydroxybutyric acid [extracellular space] + (S)-lactate [cytoplasm] | several | - | HGNC_10922 | -
Major Facilitator(MFS) TCDB:2.A.1.13.1 | 2-hydroxybutyric acid [cytoplasm] + butyrate [extracellular space] ⇌ 2-hydroxybutyric acid [extracellular space] + butyrate [cytoplasm] | several | - | HGNC_10922 | -
Major Facilitator(MFS) TCDB:2.A.1.13.1 | 2-hydroxybutyric acid [cytoplasm] + all-trans-retinoate [extracellular space] ⇌ 2-hydroxybutyric acid [extracellular space] + all-trans-retinoate [cytoplasm] | several | - | - | -
Major Facilitator(MFS) TCDB:2.A.1.13.1 | 2-hydroxybutyric acid [cytoplasm] + 2-oxoglutarate(2-) [extracellular space] ⇌ 2-hydroxybutyric acid [extracellular space] + 2-oxoglutarate(2-) [cytoplasm] | several | - | - | -
Major Facilitator(MFS) TCDB:2.A.1.13.1 | 2-hydroxybutyric acid [cytoplasm] + (R)-3-hydroxybutyrate [extracellular space] ⇌ 2-hydroxybutyric acid [extracellular space] + (R)-3-hydroxybutyrate [cytoplasm] | several | - | HGNC_10922 | -
(R)-3-Hydroxybutanoate transport via H+ symport | (R)-3-hydroxybutyrate [extracellular space] + H+ [extracellular space] ⇌ (R)-3-hydroxybutyrate [cytoplasm] + H+ [cytoplasm] | several | - | - | -
Major Facilitator(MFS) TCDB:2.A.1.13.1 | (R)-3-hydroxybutyrate [cytoplasm] + pyruvate [extracellular space] ⇌ (R)-3-hydroxybutyrate [extracellular space] + pyruvate [cytoplasm] | several | - | HGNC_10922 | -
Major Facilitator(MFS) TCDB:2.A.1.13.1 | 2-oxoglutarate(2-) [extracellular space] + (R)-3-hydroxybutyrate [cytoplasm] ⇌ 2-oxoglutarate(2-) [cytoplasm] + (R)-3-hydroxybutyrate [extracellular space] | several | - | - | -
Major Facilitator(MFS) TCDB:2.A.1.13.1 | 2-oxoglutarate(2-) [extracellular space] + formate [cytoplasm] ⇌ 2-oxoglutarate(2-) [cytoplasm] + formate [extracellular space] | several | - | - | -
Major Facilitator(MFS) TCDB:2.A.1.13.1 | 2-oxoglutarate(2-) [extracellular space] + propionate [cytoplasm] ⇌ 2-oxoglutarate(2-) [cytoplasm] + propionate [extracellular space] | several | - | - | -
Major Facilitator(MFS) TCDB:2.A.1.13.1 | acetoacetate [cytoplasm] + 2-oxoglutarate(2-) [extracellular space] ⇌ acetoacetate [extracellular space] + 2-oxoglutarate(2-) [cytoplasm] | several | - | - | -
acetoacetate transport via proton symport | acetoacetate [extracellular space] + H+ [extracellular space] ⇌ acetoacetate [cytoplasm] + H+ [cytoplasm] | several | - | HGNC_10922 or HGNC_10928 | -
Major Facilitator(MFS) TCDB:2.A.1.13.1 | acetoacetate [cytoplasm] + pyruvate [extracellular space] ⇌ acetoacetate [extracellular space] + pyruvate [cytoplasm] | several | - | HGNC_10922 | -
Major Facilitator(MFS) TCDB:2.A.1.13.1 | acetoacetate [cytoplasm] + formate [extracellular space] ⇌ acetoacetate [extracellular space] + formate [cytoplasm] | several | - | HGNC_10922 | -